# Phenylalanine, tyrosine and tryptophan biosynthesis - Shigella flexneri 2002017 (serotype Fxv)
KEGG pathway sfe00400
Organism: Shigella flexneri 2002017 (serotype Fxv) (Prokaryotes > Bacteria > Enterobacteria > Shigella)
The steps and any description are KEGG's general ones. This genome's genes are matched to them by orthology.
Class: Metabolism > Amino acid metabolism

Shikimate pathway, phosphoenolpyruvate + erythrose-4P => chorismate (module M00022, complete in this genome):
Step 1: Phosphoenolpyruvate + D-Erythrose 4-phosphate => 2-Dehydro-3-deoxy-D-arabino-heptonate 7-phosphate. Phosphoenolpyruvate + D-Erythrose 4-phosphate + H2O <=> 2-Dehydro-3-deoxy-D-arabino-heptonate 7-phosphate + Orthophosphate (R01826, EC 2.5.1.54). Catalysed by 3-deoxy-7-phosphoheptulonate synthase: aroG (SFxv_0606), aroH (SFxv_1710), aroF (SFxv_2919).
Step 2: 2-Dehydro-3-deoxy-D-arabino-heptonate 7-phosphate => 3-Dehydroquinate. 2-Dehydro-3-deoxy-D-arabino-heptonate 7-phosphate <=> 3-Dehydroquinate + Orthophosphate (R03083, EC 4.2.3.4). Catalysed by 3-dehydroquinate synthase: aroB (SFxv_3718).
Step 3: 3-Dehydroquinate <=> 3-Dehydroshikimate. 3-Dehydroquinate <=> 3-Dehydroshikimate + H2O (R03084, EC 4.2.1.10). Catalysed by 3-dehydroquinate dehydratase I: aroD (SFxv_1930).
Step 4: 3-Dehydroshikimate <=> Shikimate. Shikimate + NADP+ <=> 3-Dehydroshikimate + NADPH + H+ (R02413, EC 1.1.1.25, 1.1.1.282). Catalysed by shikimate dehydrogenase: aroE (SFxv_3628); quinate/shikimate dehydrogenase: ydiB (SFxv_1929).
Step 5: Shikimate => Shikimate 3-phosphate. ATP + Shikimate <=> ADP + Shikimate 3-phosphate (R02412, EC 2.7.1.71). Catalysed by shikimate kinase: aroL (SFxv_0364), aroK (SFxv_3719).
Step 6: Shikimate 3-phosphate <=> 5-O-(1-Carboxyvinyl)-3-phosphoshikimate. Phosphoenolpyruvate + Shikimate 3-phosphate <=> Orthophosphate + 5-O-(1-Carboxyvinyl)-3-phosphoshikimate (R03460, EC 2.5.1.19). Catalysed by 3-phosphoshikimate 1-carboxyvinyltransferase: aroA (SFxv_0978).
Step 7: 5-O-(1-Carboxyvinyl)-3-phosphoshikimate => Chorismate. 5-O-(1-Carboxyvinyl)-3-phosphoshikimate <=> Chorismate + Orthophosphate (R01714, EC 4.2.3.5). Catalysed by chorismate synthase: aroC (SFxv_2650).

Tryptophan biosynthesis, chorismate => tryptophan (module M00023, complete in this genome):
Step 1: Chorismate => Anthranilate. Chorismate + Ammonia <=> Anthranilate + Pyruvate + H2O (R00985, EC 4.1.3.27). Catalysed by anthranilate synthase component I: trpE (SFxv_1439); anthranilate synthase/phosphoribosyltransferase: trpD (SFxv_1438). Alternatively: Chorismate + L-Glutamine <=> Anthranilate + Pyruvate + L-Glutamate (R00986, EC 4.1.3.27). Catalysed by anthranilate synthase component I: trpE; anthranilate synthase/phosphoribosyltransferase: trpD.
Step 2: Anthranilate <=> N-(5-Phospho-D-ribosyl)anthranilate. N-(5-Phospho-D-ribosyl)anthranilate + Diphosphate <=> Anthranilate + 5-Phospho-alpha-D-ribose 1-diphosphate (R01073, EC 2.4.2.18). Catalysed by anthranilate synthase/phosphoribosyltransferase: trpD.
Step 3: N-(5-Phospho-D-ribosyl)anthranilate <=> 1-(2-Carboxyphenylamino)-1-deoxy-D-ribulose 5-phosphate (R03509, EC 5.3.1.24). Catalysed by indole-3-glycerol phosphate synthase / phosphoribosylanthranilate isomerase: trpC (SFxv_1437).
Step 4: 1-(2-Carboxyphenylamino)-1-deoxy-D-ribulose 5-phosphate <=> Indoleglycerol phosphate. 1-(2-Carboxyphenylamino)-1-deoxy-D-ribulose 5-phosphate <=> Indoleglycerol phosphate + CO2 + H2O (R03508, EC 4.1.1.48). Catalysed by indole-3-glycerol phosphate synthase / phosphoribosylanthranilate isomerase: trpC.
Step 5: Indoleglycerol phosphate <=> L-Tryptophan. L-Serine + Indoleglycerol phosphate <=> L-Tryptophan + D-Glyceraldehyde 3-phosphate + H2O (R02722, EC 4.2.1.20). Catalysed by tryptophan synthase alpha chain: trpA (SFxv_1435); tryptophan synthase beta chain: trpB (SFxv_1436).

Phenylalanine biosynthesis, chorismate => phenylpyruvate => phenylalanine (module M00024, complete in this genome):
Step 1: Chorismate <=> Prephenate (R01715, EC 5.4.99.5). Catalysed by chorismate mutase / prephenate dehydratase: pheA (SFxv_2917); chorismate mutase / prephenate dehydrogenase: tyrA (SFxv_2918).
Step 2: Prephenate => Phenylpyruvate. Prephenate <=> Phenylpyruvate + H2O + CO2 (R01373, EC 4.2.1.51). Catalysed by chorismate mutase / prephenate dehydratase: pheA.
Step 3: Phenylpyruvate <=> L-Phenylalanine. L-Phenylalanine + 2-Oxoglutarate <=> Phenylpyruvate + L-Glutamate (R00694, EC 2.6.1.1, 2.6.1.57, 2.6.1.9). Catalysed by aspartate aminotransferase: aspC (SFxv_1000); histidinol-phosphate aminotransferase: hisC (SFxv_2318); aromatic-amino-acid transaminase: tyrB (SFxv_4527).

Tyrosine biosynthesis, chorismate => HPP => tyrosine (module M00025, complete in this genome):
Step 1: Chorismate <=> Prephenate. Reaction R01715 (pheA, tyrA), as in step 1 of module M00024.
Step 2: Prephenate <=> 3-(4-Hydroxyphenyl)pyruvate. Prephenate + NAD+ <=> 3-(4-Hydroxyphenyl)pyruvate + CO2 + NADH + H+ (R01728, EC 1.3.1.12). Catalysed by chorismate mutase / prephenate dehydrogenase: tyrA.
Step 3: 3-(4-Hydroxyphenyl)pyruvate <=> L-Tyrosine. L-Tyrosine + 2-Oxoglutarate <=> 3-(4-Hydroxyphenyl)pyruvate + L-Glutamate (R00734, EC 2.6.1.1, 2.6.1.57, 2.6.1.9). Catalysed by aspartate aminotransferase: aspC; histidinol-phosphate aminotransferase: hisC; aromatic-amino-acid transaminase: tyrB.

Further reactions:
* Prephenate => L-Arogenate. Oxaloacetate + L-Arogenate <=> L-Aspartate + Prephenate (R01731, EC 2.6.1.57). Catalysed by aromatic-amino-acid transaminase: tyrB.
* L-Arogenate => L-Phenylalanine. L-Arogenate <=> L-Phenylalanine + H2O + CO2 (R00691, EC 4.2.1.51). Catalysed by chorismate mutase / prephenate dehydratase: pheA.
* Shikimate <=> 3-Dehydroshikimate. Shikimate + NAD+ <=> 3-Dehydroshikimate + NADH + H+ (R06847, EC 1.1.1.282). Catalysed by quinate/shikimate dehydrogenase: ydiB.
* Indoleglycerol phosphate <=> Indole. Indoleglycerol phosphate <=> Indole + D-Glyceraldehyde 3-phosphate (R02340, EC 4.2.1.20). Catalysed by tryptophan synthase alpha chain: trpA; tryptophan synthase beta chain: trpB.
* Indole => L-Tryptophan. L-Serine + Indole <=> L-Tryptophan + H2O (R00674, EC 4.2.1.20). Catalysed by tryptophan synthase alpha chain: trpA; tryptophan synthase beta chain: trpB.
* Quinate <=> 3-Dehydroquinate. Quinate + NAD+ <=> 3-Dehydroquinate + NADH + H+ (R01872, EC 1.1.1.282). Catalysed by quinate/shikimate dehydrogenase: ydiB.
* Quinate <=> 3-Dehydroquinate. Quinate + NADP+ <=> 3-Dehydroquinate + NADPH + H+ (R06846, EC 1.1.1.282). Catalysed by quinate/shikimate dehydrogenase: ydiB.

Modules complete in this genome:
* Shikimate pathway, phosphoenolpyruvate + erythrose-4P => chorismate (M00022)
* Tryptophan biosynthesis, chorismate => tryptophan (M00023)
* Phenylalanine biosynthesis, chorismate => phenylpyruvate => phenylalanine (M00024)
* Tyrosine biosynthesis, chorismate => HPP => tyrosine (M00025)
